One subsystem of Path2Models BMID000000140724, a genome-scale metabolic model of Bacillus amyloliquefaciens subsp. plantarum CAU B946: 17 reactions and 14 genes.
The model assigns no subsystems; reactions are grouped by the KEGG pathway of their KEGG reaction, so a group may be only a fragment of its pathway. Arrows are two-way because the pipeline did not curate directions.

1. 4-(2-carboxyphenyl)-4-oxobutanoyl-CoA dehydratase (cyclizing), EC 4.1.3.36
   H2O + 1,4-dihydroxy-2-naphthoyl-CoA(4-) ⇌ H(+) + 4-(2'-carboxyphenyl)-4-oxobutyryl-CoA  (intracellular)
   Genes: BACAU_2790

2. O-Succinylbenzoate:CoA ligase (AMP-forming), EC 6.2.1.26
   diphosphate(3-) + AMP + 4-(2'-carboxyphenyl)-4-oxobutyryl-CoA ⇌ CoA + 2-succinatobenzoate + ATP  (intracellular)
   Genes: BACAU_2789

3. (1R,6R)-6-hydroxy-2-succinylcyclohexa-2,4-diene-1-carboxylate hydrolyase (2-succinylbenzoate-forming), EC 4.2.1.113
   2-succinatobenzoate + H2O ⇌ (1R,6R)-2-(3-carboxylatopropanoyl)-6-hydroxycyclohexa-2,4-diene-1-carboxylate  (intracellular)
   Genes: BACAU_2788

4. 2-succinyl-6-hydroxy-2,4-cyclohexadiene-1-carboxylate synthase, EC 4.2.99.20
   (1R,6R)-2-(3-carboxylatopropanoyl)-6-hydroxycyclohexa-2,4-diene-1-carboxylate + pyruvate ⇌ 2-succinyl-5-enolpyruvyl-6-hydroxy-3-cyclohexene-1-carboxylate  (intracellular)
   Genes: BACAU_2791

5. 2-succinyl-5-enolpyruvyl-6-hydroxy-3-cyclohexene-1-carboxylate synthase, EC 2.2.1.9
   H(+) + 2-oxoglutarate + isochorismate(2-) ⇌ CO(2) + 2-succinyl-5-enolpyruvyl-6-hydroxy-3-cyclohexene-1-carboxylate  (intracellular)
   Genes: BACAU_2792

6. 4-hydroxy-3-polyprenylbenzoate carboxy-lyase, EC 4.1.1.-
   H(+) + 4-Hydroxy-3-polyprenylbenzoate ⇌ CO(2) + 2-Polyprenylphenol  (intracellular)
   Genes: BACAU_0316

7. 3-octaprenyl-4-hydroxybenzoate carboxy-lyase, EC 4.1.1.-
   H(+) + 4-hydroxy-3-octaprenylbenzoate ⇌ CO(2) + 2-octaprenylphenol  (intracellular)
   Genes: BACAU_0316

8. all-trans-polyprenyl diphosphate:1,4-dihydroxy-2-naphthoate polyprenyltransferase, EC 2.5.1.74
   1,4-dihydroxy-2-naphthoate + all-trans-Octaprenyl diphosphate ⇌ diphosphate(3-) + CO(2) + 2-Demethylmenaquinone  (intracellular)
   Genes: BACAU_3590

9. S-adenosyl-L-methione:demethylmenaquinone methyltransferase, EC 2.1.1.163
   H(+) + S-adenosyl-L-homocysteine + Menaquinone ⇌ S-adenosyl-L-methionine + 2-Demethylmenaquinone  (intracellular)
   Genes: BACAU_2099

10. R06859, EC 2.1.1.163
   H(+) + Phylloquinone + S-adenosyl-L-homocysteine ⇌ S-adenosyl-L-methionine + demethylphylloquinone  (intracellular)
   Genes: BACAU_2099

11. R06858, EC 2.5.1.-
   1,4-dihydroxy-2-naphthoate + Phytyl diphosphate ⇌ diphosphate(3-) + CO(2) + demethylphylloquinone  (intracellular)
   Genes: BACAU_3590

12. R08774, EC 2.1.1.201
   S-adenosyl-L-homocysteine + 2-Polyprenyl-3-methyl-6-methoxy-1,4-benzoquinone ⇌ S-adenosyl-L-methionine + 2-Polyprenyl-6-methoxy-1,4-benzoquinone  (intracellular)
   Genes: BACAU_2099

13. methyltransferase, EC 2.1.1.163, 2.1.1.201
   H(+) + S-adenosyl-L-homocysteine + 2-Octaprenyl-3-methyl-6-methoxy-1,4-benzoquinone ⇌ S-adenosyl-L-methionine + 6-methoxy-2-octaprenyl-1,4-benzoquinone  (intracellular)
   Genes: BACAU_2099

14. chorismate hydroxymutase, EC 5.4.4.2, 5.4.99.6
   chorismate(2-) ⇌ isochorismate(2-)  (intracellular)
   Genes: BACAU_2793 or BACAU_2932

15. NADH:menaquinone oxidoreductase, EC 1.6.5.2
   H(+) + NADH(2-) + Menaquinone ⇌ NAD(+) + Menaquinol  (intracellular)
   Genes: BACAU_0821

16. NADH:phylloquinone oxidoreductase, EC 1.6.5.2
   H(+) + NADH(2-) + Phylloquinone ⇌ phyllohydroquinone + NAD(+)  (intracellular)
   Genes: BACAU_0821

17. L-tyrosine:2-oxoglutarate aminotransferase, EC 2.6.1.1, 2.6.1.5, 2.6.1.57, 2.6.1.9
   2-oxoglutarate + L-tyrosine zwitterion ⇌ 3-(4-hydroxyphenyl)pyruvate + L-glutamate  (intracellular)
   Genes: BACAU_0940 or BACAU_2060 or BACAU_2086

Subsystem: Ubiquinone and other terpenoid-quinone biosynthesis